A KEGG organism pathway
Organism: Cupriavidus sp. Agwp_2 (Prokaryotes > Bacteria > Betaproteobacteria > Cupriavidus)
The steps and any description are KEGG's general ones. This genome's genes are matched to them by orthology.

## Genes
* rpoB (LPA45_16520): (GenBank) DNA-directed RNA polymerase subunit beta [K03043; EC 2.7.7.6]
* rpoC (LPA45_16515): (GenBank) DNA-directed RNA polymerase subunit beta' [K03046; EC 2.7.7.6]
* rpoA (LPA45_16325): (GenBank) DNA-directed RNA polymerase subunit alpha [K03040; EC 2.7.7.6]
* rpoZ (LPA45_04350): (GenBank) DNA-directed RNA polymerase subunit omega [K03060; EC 2.7.7.6]

The pathway described above: RNA polymerase - Cupriavidus sp. Agwp_2
KEGG pathway cupa03020
Class: Genetic Information Processing > Transcription
